One subsystem of carveme_model (C-CoMP-STC/GEM-mit1002), a genome-scale metabolic model of an organism or community that the file does not name: 13 reactions and 7 genes.
The model file names no subsystems; reactions are grouped by the subsystem or pathway that their identifiers have in BiGG, VMH, KEGG or MetaCyc, so a group may be only a fragment of its pathway.

1. Allantoate amidohydrolase, EC 3.5.3.9
   Allantoate + 2 H2O + 2 H+ → CO2 + 2 Ammonium + (-)-Ureidoglycolate  (cytosol)
   Genes: anvio_prot_seqs_1526

2. Gluconokinase, EC 2.7.1.12
   ATP + D-Gluconate → 6-Phospho-D-gluconate + ADP + H+  (cytosol)
   Genes: anvio_prot_seqs_3362

3. Glucuronate isomerase (D-glucuronate), EC 5.3.1.12
   D-Glucuronate ⇌ D-Fructuronate  (cytosol)
   Genes: anvio_prot_seqs_2347

4. Glucuronate isomerase (D-galacturonate), EC 5.3.1.12
   D-Galacturonate ⇌ D-Tagaturonate  (cytosol)
   Genes: anvio_prot_seqs_2347

5. Acetyl-CoA:hexanoate-CoA transferase, EC 2.8.3.8
   Acetyl-CoA + Hexanoate (n-C6:0) → Acetate + Hexanoyl-CoA (n-C6:0CoA)  (cytosol)

6. Phosphopentomutase 2 (deoxyribose), EC 5.4.2.7
   2-Deoxy-D-ribose 1-phosphate ⇌ 2-Deoxy-D-ribose 5-phosphate  (cytosol)

7. Deoxyribose-phosphate aldolase, EC 4.1.2.4
   2-Deoxy-D-ribose 5-phosphate → Acetaldehyde + Glyceraldehyde 3-phosphate  (cytosol)

8. Alpha,alpha-trehalase (periplasm), EC 3.2.1.28
   H2O + Trehalose → 2 D-Glucose  (periplasm)

9. UDPglucose--hexose-1-phosphate uridylyltransferase, EC 2.7.7.12
   Alpha-D-Galactose 1-phosphate + UDPglucose ⇌ D-Glucose 1-phosphate + UDPgalactose  (cytosol)
   Genes: anvio_prot_seqs_181

10. Phosphoglucomutase, EC 5.4.2.2, 5.4.2.5, 5.4.2.8
   D-Glucose 1-phosphate ⇌ D-Glucose 6-phosphate  (cytosol)
   Genes: anvio_prot_seqs_1472 or anvio_prot_seqs_174

11. Acetate-CoA ligase (ADP-forming), EC 6.2.1.13
   ATP + Coenzyme A + Propionate (n-C3:0) → ADP + Phosphate + Propanoyl-CoA  (cytosol)

12. Phosphate acetyltransferase, EC 2.3.1.222, 2.3.1.8
   Phosphate + Propanoyl-CoA → Coenzyme A + Propanoyl phosphate  (cytosol)
   Genes: anvio_prot_seqs_1421

13. Propionate kinase, EC 2.7.2.15
   ADP + Propanoyl phosphate ⇌ ATP + Propionate (n-C3:0)  (cytosol)

Subsystem: Alternate Carbon Metabolism